Path2Models BMID000000141259: Reactions with no subsystem (part 1 of 7)
Organism: Alicycliphilus denitrificans (strain DSM 14773 / CIP 107495 / K601)
795 reactions and 848 genes.

reaction | equation | compartment | EC | gene rule | PMID
Cystathionine L-homocysteine-lyase (deaminating) | H2O + cystathionine <=> homocysteine zwitterion + NH4(+) + pyruvate | intracellular | 4.4.1.8 | Alide2_2862 | -
MNXR37222_i | 4 H(+) + H2O + 4 porphobilinogen(1-) <=> 4 H(+) + 4 NH4(+) + hydroxymethylbilane | intracellular | 2.5.1.61 | MetaCyc_GHU6_1670_MONOMER | -
MNXR32575_i | H2O + uroporphyrinogen III(8-) <=> hydroxymethylbilane | intracellular | 4.2.1.75 | MetaCyc_GHU6_1669_MONOMER | -
L-glutamate:ferredoxin oxidoreductase (deaminating) | 3 H(+) + NH4(+) + 2 reduced ferredoxin + 2-oxoglutarate <=> 2 oxidized ferredoxin + H2O + L-glutamate | intracellular | 1.4.7.1 | MetaCyc_GHU6_815_MONOMER | -
Ferredoxin:NADP+ oxidoreductase | H(+) + 2 reduced ferredoxin + NADP(+) <=> 2 oxidized ferredoxin + NADPH | intracellular | 1.18.1.2 | MetaCyc_GHU6_207_MONOMER or MetaCyc_GHU6_3138_MONOMER | -
hydrogen:ferredoxin oxidoreductase | 2 H(+) + reduced ferredoxin <=> oxidized ferredoxin + H2 | intracellular | 1.12.7.2, 1.12.99.- | - | -
plastocyanin:ferredoxin oxidoreductase (light-dependent) | reduced ferredoxin + an oxidized plastocyanin <=> oxidized ferredoxin + hnu + a reduced plastocyanin | intracellular | 1.97.1.12 | - | -
MNXR26753_i | 2 plastoquinol-9 + dioxygen <=> 2 plastoquinone-9 + 2 H2O + 4 hnu | intracellular | 1.10.3.9 | MetaCyc_GHU6_4070_MONOMER | -
MNXR62581_i | H(+) + plastoquinone-9 + NADPH <=> plastoquinol-9 + NADP(+) | intracellular | 1.6.5.2 | MetaCyc_GHU6_4061_MONOMER | -
Plastoquinol:oxidized-plastocyanin oxidoreductase | 2 H(+) + plastoquinol-9 + 2 an oxidized plastocyanin <=> 4 H(+) + plastoquinone-9 + 2 a reduced plastocyanin | intracellular | 1.10.9.1, 1.10.99.1 | - | -
MNXR24442_i | NADPH + a 3-oxo-behenoyl-[acp] <=> NADP(+) + a (R)-3-hydroxybehenoyl-[acp] | intracellular | 1.1.1.100 | MetaCyc_GHU6_1275_MONOMER or MetaCyc_GHU6_74_MONOMER or MetaCyc_GHU6_75_MONOMER or MetaCyc_GHU6_313_MONOMER or MetaCyc_GHU6_988_MONOMER or MetaCyc_GHU6_1156_MONOMER or MetaCyc_GHU6_1157_MONOMER or MetaCyc_GHU6_1515_MONOMER or MetaCyc_GHU6_1530_MONOMER or MetaCyc_GHU6_1567_MONOMER or MetaCyc_GHU6_1862_MONOMER or MetaCyc_GHU6_2111_MONOMER or MetaCyc_GHU6_2537_MONOMER or MetaCyc_GHU6_2598_MONOMER or MetaCyc_GHU6_3114_MONOMER or MetaCyc_GHU6_3122_MONOMER or MetaCyc_GHU6_3253_MONOMER or MetaCyc_GHU6_3681_MONOMER or MetaCyc_GHU6_3979_MONOMER or MetaCyc_GHU6_4101_MONOMER or MetaCyc_GHU6_4154_MONOMER or MetaCyc_GHU6_4394_MONOMER or MetaCyc_GHU6_4578_MONOMER or MetaCyc_GHU6_4599_MONOMER | -
MNXR24505_i | H2O + a trans-docos-2-enoyl-[acp] <=> a (R)-3-hydroxybehenoyl-[acp] | intracellular | 4.2.1.- | - | -
MNXR64017_i | H(+) + a cis,cis-delta15,33-3-oxo-C52:2-[acp] + NADPH <=> a cis,cis-delta15,33-3-hydroxy C52:2-[acp] + NADP(+) | intracellular | 1.1.1.100 | MetaCyc_GHU6_1275_MONOMER or MetaCyc_GHU6_74_MONOMER or MetaCyc_GHU6_75_MONOMER or MetaCyc_GHU6_313_MONOMER or MetaCyc_GHU6_988_MONOMER or MetaCyc_GHU6_1156_MONOMER or MetaCyc_GHU6_1157_MONOMER or MetaCyc_GHU6_1515_MONOMER or MetaCyc_GHU6_1530_MONOMER or MetaCyc_GHU6_1567_MONOMER or MetaCyc_GHU6_1862_MONOMER or MetaCyc_GHU6_2111_MONOMER or MetaCyc_GHU6_2537_MONOMER or MetaCyc_GHU6_2598_MONOMER or MetaCyc_GHU6_3114_MONOMER or MetaCyc_GHU6_3122_MONOMER or MetaCyc_GHU6_3253_MONOMER or MetaCyc_GHU6_3681_MONOMER or MetaCyc_GHU6_3979_MONOMER or MetaCyc_GHU6_4101_MONOMER or MetaCyc_GHU6_4154_MONOMER or MetaCyc_GHU6_4394_MONOMER or MetaCyc_GHU6_4578_MONOMER or MetaCyc_GHU6_4599_MONOMER | -
MNXR23868_i | H(+) + NADPH + a 3-oxo-octanoyl-[acp] <=> a (R)-3-hydroxyoctanoyl-[acp] + NADP(+) | intracellular | 1.1.1.100 | MetaCyc_GHU6_1275_MONOMER | -
MNXR20007_i | H2O + a trans oct-2-enoyl-[acp] <=> a (R)-3-hydroxyoctanoyl-[acp] | intracellular | 4.2.1.59 | - | -
MNXR64024_i | H(+) + a cis,cis-delta5,23-3-oxo-C42:2-[acp] + NADPH <=> a cis,cis-delta5,23-3-hydroxyC42:2-[acp] + NADP(+) | intracellular | 1.1.1.100 | MetaCyc_GHU6_1275_MONOMER or MetaCyc_GHU6_74_MONOMER or MetaCyc_GHU6_75_MONOMER or MetaCyc_GHU6_313_MONOMER or MetaCyc_GHU6_988_MONOMER or MetaCyc_GHU6_1156_MONOMER or MetaCyc_GHU6_1157_MONOMER or MetaCyc_GHU6_1515_MONOMER or MetaCyc_GHU6_1530_MONOMER or MetaCyc_GHU6_1567_MONOMER or MetaCyc_GHU6_1862_MONOMER or MetaCyc_GHU6_2111_MONOMER or MetaCyc_GHU6_2537_MONOMER or MetaCyc_GHU6_2598_MONOMER or MetaCyc_GHU6_3114_MONOMER or MetaCyc_GHU6_3122_MONOMER or MetaCyc_GHU6_3253_MONOMER or MetaCyc_GHU6_3681_MONOMER or MetaCyc_GHU6_3979_MONOMER or MetaCyc_GHU6_4101_MONOMER or MetaCyc_GHU6_4154_MONOMER or MetaCyc_GHU6_4394_MONOMER or MetaCyc_GHU6_4578_MONOMER or MetaCyc_GHU6_4599_MONOMER | -
MNXR64037_i | H(+) + a cis,cis-delta9,21-3-oxo-C40:2-[acp] + NADPH <=> a cis,cis-delta9,21-3-hydroxyC40:2-[acp] + NADP(+) | intracellular | 1.1.1.100 | MetaCyc_GHU6_1275_MONOMER or MetaCyc_GHU6_74_MONOMER or MetaCyc_GHU6_75_MONOMER or MetaCyc_GHU6_313_MONOMER or MetaCyc_GHU6_988_MONOMER or MetaCyc_GHU6_1156_MONOMER or MetaCyc_GHU6_1157_MONOMER or MetaCyc_GHU6_1515_MONOMER or MetaCyc_GHU6_1530_MONOMER or MetaCyc_GHU6_1567_MONOMER or MetaCyc_GHU6_1862_MONOMER or MetaCyc_GHU6_2111_MONOMER or MetaCyc_GHU6_2537_MONOMER or MetaCyc_GHU6_2598_MONOMER or MetaCyc_GHU6_3114_MONOMER or MetaCyc_GHU6_3122_MONOMER or MetaCyc_GHU6_3253_MONOMER or MetaCyc_GHU6_3681_MONOMER or MetaCyc_GHU6_3979_MONOMER or MetaCyc_GHU6_4101_MONOMER or MetaCyc_GHU6_4154_MONOMER or MetaCyc_GHU6_4394_MONOMER or MetaCyc_GHU6_4578_MONOMER or MetaCyc_GHU6_4599_MONOMER | -
MNXR1262_i | H(+) + cobalt-precorrin-6A + NADPH <=> cobalt-precorrin-6B + NADP(+) | intracellular | - | - | -
MNXR17541_i | H(+) + S-adenosyl-L-homocysteine + cobalt-precorrin-7 <=> S-adenosyl-L-methionine + cobalt-precorrin-6B | intracellular | 2.1.1.- | - | -
MNXR37816_i | H(+) + S-adenosyl-L-methionine + cobalt-precorrin-3 <=> S-adenosyl-L-homocysteine + cobalt-precorrin-4 | intracellular | 2.1.1.131 | - | -
MNXR37817_i | S-adenosyl-L-homocysteine + cobalt-precorrin-5A <=> S-adenosyl-L-methionine + cobalt-precorrin-4 | intracellular | 2.1.1.133 | MetaCyc_GHU6_2381_MONOMER | -
MNXR6043_i | S-adenosyl-L-homocysteine + precorrin-2(7-) <=> S-adenosyl-L-methionine + precorrin-1(8-) | intracellular | 2.1.1.107 | MetaCyc_GHU6_1268_MONOMER or MetaCyc_GHU6_2381_MONOMER or MetaCyc_GHU6_2622_MONOMER | -
S-adenosyl-L-methionine:uroporphyrinogen-III C-methyltransferase | H(+) + S-adenosyl-L-homocysteine + precorrin-1(8-) <=> S-adenosyl-L-methionine + uroporphyrinogen III(8-) | intracellular | 2.1.1.107 | MetaCyc_GHU6_2381_MONOMER or MetaCyc_GHU6_2622_MONOMER | -
MNXR37815_i | H(+) + S-adenosyl-L-homocysteine + cobalt-precorrin-3 <=> S-adenosyl-L-methionine + cobalt-precorrin-2 | intracellular | 2.1.1.151 | - | -
MNXR63613_i | 4 H(+) + cobalt-precorrin-2 <=> precorrin-2(7-) + Co(2+) | intracellular | 4.99.1.3 | - | -
MNXR5286_i | H(+) + 2 S-adenosyl-L-homocysteine + precorrin-2(7-) <=> 2 S-adenosyl-L-methionine + uroporphyrinogen III(8-) | intracellular | 2.1.1.107 | MetaCyc_GHU6_2381_MONOMER or MetaCyc_GHU6_2622_MONOMER | -
MNXR23725_i | H(+) + S-adenosyl-L-homocysteine + ubiquinol-10 <=> S-adenosyl-L-methionine + 3-demethylubiquinol-10 | intracellular | 2.1.1.64 | MetaCyc_GHU6_2007_MONOMER | -
MNXR61903_i | S-adenosyl-L-methionine + peptidyl-glutamate <=> a protein-L-glutamate--O5-methyl-ester + S-adenosyl-L-homocysteine | intracellular | 2.1.1.80 | MetaCyc_GHU6_4241_MONOMER | -
MNXR62022_i | methanol + peptidyl-glutamate <=> a protein-L-glutamate--O5-methyl-ester + H2O | intracellular | 3.1.1.61 | MetaCyc_GHU6_4239_MONOMER | -
MNXR1632_i | H(+) + S-adenosyl-L-homocysteine + ubiquinol-8 <=> S-adenosyl-L-methionine + 3-demethylubiquinol-8 | intracellular | 2.1.1.64 | MetaCyc_GHU6_2884_MONOMER or MetaCyc_GHU6_2886_MONOMER or MetaCyc_GHU6_2007_MONOMER | -
MNXR62055_i | H2O + 3-demethylubiquinol-8 + an oxidized electron acceptor <=> 5-methoxy-2-methyl-3-octaprenylhydroquinone + AH2 + dioxygen | intracellular | 1.14.-.- | MetaCyc_GHU6_3897_MONOMER | -
MNXR36762_i | H(+) + 5-methoxy-2-methyl-3-octaprenylhydroquinone + S-adenosyl-L-homocysteine <=> S-adenosyl-L-methionine + 6-methoxy-2-octaprenylhydroquinone | intracellular | 2.1.1.201 | MetaCyc_GHU6_922_MONOMER | -
MNXR36761_i | H2O + NADP(+) + 6-methoxy-2-octaprenylhydroquinone <=> H(+) + 2-methoxy-6-(all-trans-octaprenyl)phenol + dioxygen + NADPH | intracellular | 1.14.13.- | MetaCyc_GHU6_79_MONOMER | -
sarcosine:oxygen oxidoreductase (deaminating) | H2O + sarcosine + dioxygen <=> hydrogen peroxide + methylammonium + glyoxylate | intracellular | 1.4.3.19 | MetaCyc_GHU6_3142_MONOMER | -
N-ethylglycine:oxygen oxidoreductase (deaminating) | H2O + N-ethylglycine zwitterion + dioxygen <=> hydrogen peroxide + glyoxylate + ethylamine | intracellular | 1.4.3.19 | MetaCyc_GHU6_3142_MONOMER | -
MNXR3074_i | D-threo-isocitrate(3-) <=> succinate(2-) + glyoxylate | intracellular | 4.1.3.1 | MetaCyc_GHU6_2864_MONOMER | -
MNXR22522_i | 2 H2O + acetyl-CoA(4-) <=> 5 H(+) + CoA + glyoxylate | intracellular | - | - | -
MNXR62931_i | H(+) + 2-iminoacetate + H2O <=> NH4(+) + glyoxylate | intracellular | 1.4.3.19 | - | -
ammonia monooxygenase | H2O + hydroxylamine + an oxidized electron acceptor <=> NH4(+) + AH2 + dioxygen | intracellular | 1.14.99.39 | - | -
succinate:acceptor oxidoreductase | AH2 + fumarate(2-) <=> succinate(2-) + an oxidized electron acceptor | intracellular | 1.3.99.1 | Alide2_2211 or Alide2_2212 or Alide2_2213 or Alide2_2214 or MetaCyc_GHU6_1031_MONOMER or MetaCyc_GHU6_3027_MONOMER or MetaCyc_GHU6_4375_MONOMER or MetaCyc_GHU6_4747_MONOMER | -
formate:acceptor oxidoreductase | H(+) + formate + an oxidized electron acceptor <=> CO(2) + AH2 | intracellular | 1.1.99.33 | MetaCyc_GHU6_1063_MONOMER or MetaCyc_GHU6_1065_MONOMER | -
MNXR63676_i | AH2 + benzoylsuccinyl-CoA <=> 2-carboxymethyl-3-hydroxyphenylpropionyl-CoA + an oxidized electron acceptor | intracellular | - | MetaCyc_GHU6_642_MONOMER | -
MNXR62255_i | 2 H(+) + ascorbate + an oxidized electron acceptor <=> AH2 + Ascorbate radical | intracellular | - | - | -
D-Gluconate:acceptor 2-oxidoreductase | AH2 + 2-dehydro-D-gluconate <=> D-gluconate + an oxidized electron acceptor | intracellular | 1.1.99.3 | MetaCyc_GHU6_2162_MONOMER or MetaCyc_GHU6_2560_MONOMER | -
NADPH:acceptor oxidoreductase | H(+) + NADPH + an oxidized electron acceptor <=> AH2 + NADP(+) | intracellular | 1.6.99.1, 1.6.99.6 | MetaCyc_GHU6_2661_MONOMER or MetaCyc_GHU6_1153_MONOMER | -
MNXR63289_i | H(+) + 2-acetyllactate + an oxidized electron acceptor <=> CO(2) + butane-2,3-dione + AH2 | intracellular | - | - | -
D-amino-acid:(acceptor) oxidoreductase (deaminating) | H2O + a D-amino acid + an oxidized electron acceptor <=> H(+) + NH4(+) + AH2 + a 2-oxocarboxylate | intracellular | 1.4.99.1 | MetaCyc_GHU6_2642_MONOMER or MetaCyc_GHU6_3517_MONOMER or MetaCyc_GHU6_4627_MONOMER or MetaCyc_GHU6_4794_MONOMER | -
NADH:acceptor oxidoreductase | H(+) + NADH(2-) + an oxidized electron acceptor <=> AH2 + NAD(+) | intracellular | 1.6.99.3, 1.6.99.5 | MetaCyc_GHU6_3298_MONOMER or MetaCyc_GHU6_4062_MONOMER or MetaCyc_GHU6_4064_MONOMER or MetaCyc_GHU6_4065_MONOMER or MetaCyc_GHU6_4066_MONOMER or MetaCyc_GHU6_4068_MONOMER or MetaCyc_GHU6_4072_MONOMER or MetaCyc_GHU6_4073_MONOMER or MetaCyc_GHU6_4074_MONOMER or MetaCyc_GHU6_1676_MONOMER or MetaCyc_GHU6_4067_MONOMER or MetaCyc_GHU6_4069_MONOMER | -
MNXR62680_i | AH2 + (2E)-3-[(3aS,4S,5R,7aS)-5-hydroxy-7a-methyl-1-oxo-octahydro-1H-inden-4-yl]prop-2-enoyl-CoA <=> 5-hydroxy-3-[(3aS,4S,5R,7aS)-7a-methyl-1,5-dioxo-octahydro-1H-inden-4-yl]propanoyl-CoA + an oxidized electron acceptor | intracellular | 1.3.99.- | MetaCyc_GHU6_29_MONOMER | -
MNXR22342_i | H(+) + NADPH + 3-[(3aS,4S,7aS)-7a-methyl-1,5-dioxo-octahydro-1H-inden-4-yl]propanoyl-CoA <=> 5-hydroxy-3-[(3aS,4S,5R,7aS)-7a-methyl-1,5-dioxo-octahydro-1H-inden-4-yl]propanoyl-CoA + NADP(+) | intracellular | 1.1.1.145 | - | -
RXN-14050 | 1-pyrroline-3-hydroxy-5-carboxylate + NADP(+) + 2 H2O <=> NADPH + H(+) + 4-hydroxy-L-glutamate: C5H8NO5 | intracellular | - | MetaCyc_GHU6_3152_MONOMER | -
MNXR23871_i | H(+) + NADPH + a 3-oxo-decanoyl-[acp] <=> NADP(+) + an (R)-3-hydroxydecanoyl-[acp] | intracellular | 1.1.1.100 | MetaCyc_GHU6_1275_MONOMER | -
MNXR20342_i | H2O + a trans-Δ2-decenoyl-[acp] <=> an (R)-3-hydroxydecanoyl-[acp] | intracellular | 4.2.1.59 | - | -
Hg:NADP+ oxidoreductase | H(+) + mercury(0) + NADP(+) <=> Hg(2+) + NADPH | intracellular | 1.16.1.1 | MetaCyc_GHU6_1971_MONOMER or MetaCyc_GHU6_3417_MONOMER | -
MNXR20754_i | H(+) + phenylmercury acetate <=> Hg(2+) + benzene + acetate | intracellular | 4.99.1.2 | - | -
citrate oxaloacetate-lyase (forming acetate from the pro-S carboxymethyl group of citrate) | citrate <=> acetate + oxaloacetate | intracellular | 4.1.3.6 | Alide2_0147 or Alide2_0480 or Alide2_0486 or Alide2_1044 or Alide2_1463 or Alide2_1522 or Alide2_4096 or Alide2_2209 or Alide2_3213 | -
O3-acetyl-L-serine:thiosulfate 2-amino-2-carboxyethyltransferase (reducing, L-cysteine-forming) | H(+) + thioredoxin + trioxidosulfanidosulfate(1-) + O-acetyl-L-serine zwitterion <=> thioredoxin disulfide + acetate + L-cysteine zwitterion + HSO(3)(-) | intracellular | 2.5.1.47, 2.5.1.49, 4.2.99.8 | Alide2_1635 or Alide2_3503 or Alide2_3580 or Alide2_4091 or Alide2_2124 or Alide2_2923 | -
O3-Acetyl-L-serine acetate-lyase (adding hydrogen sulfide) | 2 H(+) + acetate + L-selenocysteine zwitterion <=> H(+) + O-acetyl-L-serine zwitterion + hydrogen selenide | intracellular | 2.5.1.47 | MetaCyc_GHU6_1657_MONOMER or MetaCyc_GHU6_2149_MONOMER or MetaCyc_GHU6_2955_MONOMER or MetaCyc_GHU6_3625_MONOMER or MetaCyc_GHU6_4143_MONOMER | -
MNXR62703_i | H(+) + NADPH + glutathioselenol(1-) <=> NADP(+) + glutathione + hydrogen selenide | intracellular | - | - | -
S-(2-Hydroxyacyl)glutathione hydrolase | H2O + S-(2-hydroxyacyl)glutathione <=> glutathione + 2-hydroxy carboxylate | intracellular | 3.1.2.6 | MetaCyc_GHU6_3199_MONOMER | -
MNXR62701_i | H(+) + NADPH + selenodiglutathione(2-) <=> H(+) + NADP(+) + glutathione + glutathioselenol(1-) | intracellular | - | - | -
MNXR62674_i | 3 H(+) + selenous acid + AMP + glutathione disulfide(2-) <=> 2 H(+) + adenosine 5'-phosphoselenate + 2 glutathione | intracellular | 1.8.4.9 | - | -
MNXR20655_i | 2 glutathione + an oxidized glutaredoxin <=> glutathione disulfide(2-) + a reduced glutaredoxin | intracellular | 1.8.4.- | - | -
MNXR24028_i | H2O + arsenite(1-) + an oxidized glutaredoxin <=> a reduced glutaredoxin + arsenate(2-) | intracellular | 1.20.4.1 | MetaCyc_GHU6_1907_MONOMER or MetaCyc_GHU6_3945_MONOMER or MetaCyc_GHU6_1621_MONOMER | -
MNXR23659_i | hypoglycin A + glutathione <=> hypoglycin B + L-cysteinylglycine | intracellular | 2.3.2.2 | MetaCyc_GHU6_1368_MONOMER or MetaCyc_GHU6_3562_MONOMER or MetaCyc_GHU6_4438_MONOMER or MetaCyc_GHU6_4745_MONOMER | -
MNXR19616_i | H(+) + NADPH + a 3-oxoacyl-[acp] <=> NADP(+) + a (3R)-3-hydroxyacyl-[acyl-carrier protein] | intracellular | 1.1.1.100 | MetaCyc_GHU6_1275_MONOMER or MetaCyc_GHU6_74_MONOMER or MetaCyc_GHU6_75_MONOMER or MetaCyc_GHU6_313_MONOMER or MetaCyc_GHU6_988_MONOMER or MetaCyc_GHU6_1156_MONOMER or MetaCyc_GHU6_1157_MONOMER or MetaCyc_GHU6_1515_MONOMER or MetaCyc_GHU6_1530_MONOMER or MetaCyc_GHU6_1567_MONOMER or MetaCyc_GHU6_1862_MONOMER or MetaCyc_GHU6_2111_MONOMER or MetaCyc_GHU6_2537_MONOMER or MetaCyc_GHU6_2598_MONOMER or MetaCyc_GHU6_3114_MONOMER or MetaCyc_GHU6_3122_MONOMER or MetaCyc_GHU6_3253_MONOMER or MetaCyc_GHU6_3681_MONOMER or MetaCyc_GHU6_3979_MONOMER or MetaCyc_GHU6_4101_MONOMER or MetaCyc_GHU6_4154_MONOMER or MetaCyc_GHU6_4394_MONOMER or MetaCyc_GHU6_4578_MONOMER or MetaCyc_GHU6_4599_MONOMER | -
MNXR19611_i | H2O + a trans-2-enoyl-[acyl-carrier protein] <=> a (3R)-3-hydroxyacyl-[acyl-carrier protein] | intracellular | 4.2.1.59 | MetaCyc_GHU6_591_MONOMER or MetaCyc_GHU6_3504_MONOMER | -
MNXR64025_i | H(+) + a cis,cis-delta17,35-3-oxo-C54:2-[acp] + NADPH <=> a cis,cis-delta17,35-3-hydroxyC54:2-[acp] + NADP(+) | intracellular | 1.1.1.100 | MetaCyc_GHU6_1275_MONOMER or MetaCyc_GHU6_74_MONOMER or MetaCyc_GHU6_75_MONOMER or MetaCyc_GHU6_313_MONOMER or MetaCyc_GHU6_988_MONOMER or MetaCyc_GHU6_1156_MONOMER or MetaCyc_GHU6_1157_MONOMER or MetaCyc_GHU6_1515_MONOMER or MetaCyc_GHU6_1530_MONOMER or MetaCyc_GHU6_1567_MONOMER or MetaCyc_GHU6_1862_MONOMER or MetaCyc_GHU6_2111_MONOMER or MetaCyc_GHU6_2537_MONOMER or MetaCyc_GHU6_2598_MONOMER or MetaCyc_GHU6_3114_MONOMER or MetaCyc_GHU6_3122_MONOMER or MetaCyc_GHU6_3253_MONOMER or MetaCyc_GHU6_3681_MONOMER or MetaCyc_GHU6_3979_MONOMER or MetaCyc_GHU6_4101_MONOMER or MetaCyc_GHU6_4154_MONOMER or MetaCyc_GHU6_4394_MONOMER or MetaCyc_GHU6_4578_MONOMER or MetaCyc_GHU6_4599_MONOMER | -
MNXR20331_i | H(+) + a trans-2-enoyl-[acyl-carrier protein] + NADPH <=> NADP(+) + a 2,3,4-saturated fatty acyl-[acp] | intracellular | 1.3.1.10 | - | -
MNXR20330_i | H(+) + NADH(2-) + a trans-2-enoyl-[acyl-carrier protein] <=> a 2,3,4-saturated fatty acyl-[acp] + NAD(+) | intracellular | 1.3.1.9 | MetaCyc_GHU6_3072_MONOMER or MetaCyc_GHU6_4472_MONOMER | -
MNXR36837_i | CO(2) + a 3-oxoacyl-[acp] + holo-[acyl-carrier protein] <=> a 2,3,4-saturated fatty acyl-[acp] + a malonyl-[acp] | intracellular | 2.3.1.41 | MetaCyc_GHU6_590_MONOMER or MetaCyc_GHU6_1273_MONOMER | -
MNXR37882_i | CO(2) + a 3-oxo-decanoyl-[acp] + holo-[acyl-carrier protein] <=> an octanoyl-[acp] + a malonyl-[acp] | intracellular | 2.3.1.41 | MetaCyc_GHU6_590_MONOMER or MetaCyc_GHU6_1273_MONOMER | -
MNXR23950_i | H(+) + NADH(2-) + a trans oct-2-enoyl-[acp] <=> an octanoyl-[acp] + NAD(+) | intracellular | 1.3.1.9 | MetaCyc_GHU6_3072_MONOMER or MetaCyc_GHU6_4472_MONOMER | -
MNXR63794_i | H(+) + an octanoyl-[acp] + malonyl-CoA <=> CoA + CO(2) + a 3-oxo-decanoyl-[acp] | intracellular | 2.3.1.41 | MetaCyc_GHU6_590_MONOMER or MetaCyc_GHU6_1273_MONOMER | -
3-methyl-2-oxobutanoate:[dihydrolipoyllysine-residue (2-methylpropanoyl)transferase] lipoyllysine 2-oxidoreductase (decarboxylating, acceptor-2-methylpropanoylating) | H(+) + 3-methyl-2-oxobutanoate + Enzyme N6-(lipoyl)lysine <=> CO(2) + [Dihydrolipoyllysine-residue (2-methylpropanoyl)transferase] S-(2-methylpropanoyl)dihydrolipoyllysine | intracellular | 1.2.4.4 | Alide2_0593 or Alide2_0594 | -
(S)-3-Methyl-2-oxopentanoate:[dihydrolipoyllysine-residue (2-methylpropanoyl)transferase] lipoyllysine 2-oxidoreductase (decarboxylating, acceptor-2-methylpropanoylating) | H(+) + (S)-3-methyl-2-oxovalerate + Enzyme N6-(lipoyl)lysine <=> CO(2) + [Dihydrolipoyllysine-residue (2-methylpropanoyl)transferase] S-(2-methylbutanoyl)dihydrolipoyllysine | intracellular | 1.2.4.4 | Alide2_0593 or Alide2_0594 | -
4-methyl-2-oxopentanoate:[dihydrolipoyllysine-residue (2-methylpropanoyl)transferase] lipoyllysine 2-oxidoreductase (decarboxylating, acceptor-2-methylpropanoylating) | H(+) + 4-methyl-2-oxopentanoate + Enzyme N6-(lipoyl)lysine <=> CO(2) + [Dihydrolipoyllysine-residue (2-methylpropanoyl)transferase] S-(3-methylbutanoyl)dihydrolipoyllysine | intracellular | 1.2.4.4 | Alide2_0593 or Alide2_0594 | -
pyruvate:NAD+ 2-oxidoreductase (CoA-acetylating) | CoA + pyruvate + NAD(+) <=> NADH(2-) + CO(2) + acetyl-CoA(4-) | intracellular | 1.2.1.-, 1.2.1.51, 1.2.4.1, 1.8.1.4, 2.3.1.12 | Alide2_0596 or Alide2_2293 or Alide2_2415 or Alide2_2416 or Alide2_2417 or Alide2_2534 or Alide2_2535 or Alide2_3024 or MetaCyc_GHU6_2446_MONOMER | -
Acetyl-CoA:carbon-dioxide ligase (ADP-forming) | acetyl-CoA(4-) + Carboxybiotin-carboxyl-carrier protein <=> malonyl-CoA(5-) + Holo-[carboxylase] | intracellular | 6.4.1.2 | Alide2_1298 or Alide2_2312 or Alide2_3830 or Alide2_3831 or Alide2_4641 or Alide2_3184 | -
biotin-carboxyl-carrier-protein:carbon-dioxide ligase (ADP-forming) | ATP + bicarbonate + Holo-[carboxylase] <=> Carboxybiotin-carboxyl-carrier protein + ADP + phosphate | intracellular | 6.3.4.14 | Alide2_3184 or Alide2_3831 or Alide2_4641 or Alide2_1298 or Alide2_2312 or Alide2_3830 | -
Tetrahydrosarcinapterin + Acetyl-CoA <=> 5-Methyl-H4SPT + CoA + CO | 5,6,7,8-tetrahydrosarcinapterin + acetyl-CoA(4-) <=> 5-methyltetrahydrosarcinapterin(4-) + CoA + carbon monoxide(1+) | intracellular | 2.3.1.- | Alide2_2225 or Alide2_2227 or Alide2_4321 or Alide2_4322 | -
MNXR62018_i | H(+) + malonyl-CoA <=> CO(2) + acetyl-CoA(4-) | intracellular | 4.1.1.9 | MetaCyc_GHU6_1122_MONOMER | -
MNXR21332_i | CoA + 4-hydroxybenzoyl-acetyl-CoA <=> acetyl-CoA(4-) + 4-hydroxybenzoyl-CoA(4-) | intracellular | 2.3.1.16 | MetaCyc_GHU6_4594_MONOMER or MetaCyc_GHU6_131_MONOMER or MetaCyc_GHU6_643_MONOMER or MetaCyc_GHU6_1177_MONOMER or MetaCyc_GHU6_1694_MONOMER or MetaCyc_GHU6_3282_MONOMER or MetaCyc_GHU6_4167_MONOMER or MetaCyc_GHU6_4393_MONOMER | -
acetyl-CoA:phosphinothricin N-acetyltransferase | H(+) + CoA + N-acetylphosphinatothricinate(2-) <=> acetyl-CoA(4-) + phosphinothricin(1-) | intracellular | 2.3.1.183 | MetaCyc_GHU6_3731_MONOMER | -
MNXR55229_i | 3 H(+) + acetyl-CoA(4-) + 3-hydroxyadipyl-CoA <=> CoA + 2-[(1R,6S)-1,6-dihydroxycyclohexa-2,4-dien-1-yl]acetyl-coA + 2 H2O | intracellular | - | MetaCyc_GHU6_11_MONOMER or MetaCyc_GHU6_32_MONOMER or MetaCyc_GHU6_85_MONOMER or MetaCyc_GHU6_155_MONOMER or MetaCyc_GHU6_180_MONOMER or MetaCyc_GHU6_645_MONOMER or MetaCyc_GHU6_1124_MONOMER or MetaCyc_GHU6_1162_MONOMER or MetaCyc_GHU6_1169_MONOMER or MetaCyc_GHU6_1174_MONOMER or MetaCyc_GHU6_1491_MONOMER or MetaCyc_GHU6_1516_MONOMER or MetaCyc_GHU6_1556_MONOMER or MetaCyc_GHU6_1647_MONOMER or MetaCyc_GHU6_1654_MONOMER or MetaCyc_GHU6_1695_MONOMER or MetaCyc_GHU6_1865_MONOMER or MetaCyc_GHU6_1877_MONOMER or MetaCyc_GHU6_1890_MONOMER or MetaCyc_GHU6_1891_MONOMER or MetaCyc_GHU6_2546_MONOMER or MetaCyc_GHU6_2587_MONOMER or MetaCyc_GHU6_3148_MONOMER or MetaCyc_GHU6_3675_MONOMER or MetaCyc_GHU6_3965_MONOMER or MetaCyc_GHU6_4164_MONOMER or MetaCyc_GHU6_4197_MONOMER or MetaCyc_GHU6_4317_MONOMER or MetaCyc_GHU6_4564_MONOMER | -
MNXR55828_i | (R)-dihydrolipoamide + acetyl-CoA(4-) <=> CoA + S-acetyldihydrolipoamide | intracellular | 2.3.1.12 | MetaCyc_GHU6_2447_MONOMER or MetaCyc_GHU6_2563_MONOMER | -
MNXR20834_i | CoA + 4-methyl-3-oxoadipyl-CoA <=> acetyl-CoA(4-) + methylsuccinyl-CoA | intracellular | 2.3.1.174 | MetaCyc_GHU6_3978_MONOMER | -
MNXR24111_i | CoA + a [pyruvate dehydrogenase E2 protein] N6-S-acetyldihydrolipoyl-L-lysine <=> a [pyruvate dehydrogenase E2 protein] N6-dihydrolipoyl-L-lysine + acetyl-CoA(4-) | intracellular | 2.3.1.12 | MetaCyc_GHU6_2447_MONOMER or MetaCyc_GHU6_2563_MONOMER | -
MNXR24110_i | H(+) + NADH(2-) + a [pyruvate dehydrogenase E2 protein] N6-lipoyl-L-lysine <=> a [pyruvate dehydrogenase E2 protein] N6-dihydrolipoyl-L-lysine + NAD(+) | intracellular | 1.8.1.4 | MetaCyc_GHU6_601_MONOMER or MetaCyc_GHU6_3058_MONOMER | -
2-Propyn-1-al:NAD+ oxidoreductase | H2O + prop-2-ynal + NAD(+) <=> 2 H(+) + NADH(2-) + propynoate | intracellular | 1.2.1.3 | Alide2_1328 or Alide2_1534 or Alide2_2890 or Alide2_3146 or Alide2_4466 | -
2-Oxoglutarate dehydrogenase complex | CoA + 2-oxoglutarate + NAD(+) <=> NADH(2-) + CO(2) + succinyl-CoA(5-) | intracellular | 1.2.1.52, 1.2.4.2, 1.8.1.4, 2.3.1.61 | Alide2_0596 or Alide2_2417 or Alide2_3024 or Alide2_3025 or Alide2_3026 | -
2-oxoglutarate:[dihydrolipoyllysine-residue succinyltransferase]-lipoyllysine 2-oxidoreductase (decarboxylating, acceptor-succinylating) | 2 H(+) + 2-oxoglutarate + Enzyme N6-(lipoyl)lysine <=> CO(2) + [Dihydrolipoyllysine-residue succinyltransferase] S-succinyldihydrolipoyllysine | intracellular | 1.2.4.2 | Alide2_0596 or Alide2_2417 or Alide2_3024 or Alide2_3025 or Alide2_3026 | -
R09094 | H(+) + formate <=> CO(2) + H2 | intracellular | - | Alide2_1046 or Alide2_1052 or Alide2_1053 or Alide2_1055 | -
RXN-13158.c | NAD(+) + (2R,3S)-3-isopropylmalate(2-) <=> NADH(2-) + CO(2) + 4-methyl-2-oxopentanoate | intracellular | 1.1.1.85 | Alide2_0783 or Alide2_1305 or MetaCyc_GHU6_788_MONOMER or MetaCyc_GHU6_1317_MONOMER | -
MNXR61624_i | CoA + 4-methyl-2-oxopentanoate + NAD(+) <=> NADH(2-) + CO(2) + isovaleryl-CoA | intracellular | 1.2.1.- | MetaCyc_GHU6_599_MONOMER | -
MNXR61993_i | a [apo BCAA dehydrogenase E2 protein] N6-S-[3-methylbutanoyl]dihydrolipoyl-L-lysine + CoA <=> an [apo BCAA dehydrogenase E2 protein] N6-dihydrolipoyl-L-lysine + isovaleryl-CoA | intracellular | 2.3.1.168 | MetaCyc_GHU6_600_MONOMER | -
MNXR19382_i | isobutyryl-CoA + an [apo BCAA dehydrogenase E2 protein] N6-dihydrolipoyl-L-lysine <=> an [apo BCAA dehydrogenase E2 protein] N6-S-[2-methylpropanoyl]dihydrolipoyl-L-lysine + CoA | intracellular | 2.3.1.168 | MetaCyc_GHU6_600_MONOMER | -
MNXR61463_i | H(+) + 3-methyl-2-oxobutanoate + an [apo BCAA dehydrogenase E2 protein] N6-lipoyl-L-lysine <=> an [apo BCAA dehydrogenase E2 protein] N6-S-[2-methylpropanoyl]dihydrolipoyl-L-lysine + CO(2) | intracellular | 1.2.4.4 | MetaCyc_GHU6_598_MONOMER or MetaCyc_GHU6_599_MONOMER | -
MNXR64061_i | H(+) + 2-carboxyl-cerotoyl-CoA <=> hexacosanoyl-CoA + CO(2) | intracellular | 6.4.1.3 | MetaCyc_GHU6_2514_MONOMER or MetaCyc_GHU6_2515_MONOMER or MetaCyc_GHU6_4700_MONOMER | -
(R,R)-tartrate carboxy-lyase (D-glycerate-forming) | H(+) + L-tartrate <=> CO(2) + D-glycerate | intracellular | 4.1.1.73 | MetaCyc_GHU6_1356_MONOMER or MetaCyc_GHU6_1732_MONOMER | -
MNXR37883_i | CO(2) + a 3-oxo-dodecanoyl-[acp] + holo-[acyl-carrier protein] <=> a decanoyl-[acp] + a malonyl-[acp] | intracellular | 2.3.1.41 | MetaCyc_GHU6_590_MONOMER or MetaCyc_GHU6_1273_MONOMER | -
MNXR63795_i | H(+) + a decanoyl-[acp] + malonyl-CoA <=> CoA + CO(2) + a 3-oxo-dodecanoyl-[acp] | intracellular | 2.3.1.41 | MetaCyc_GHU6_590_MONOMER or MetaCyc_GHU6_1273_MONOMER | -
MNXR23874_i | H(+) + NADPH + a 3-oxo-dodecanoyl-[acp] <=> a (R)-3-hydroxydodecanoyl-[acp] + NADP(+) | intracellular | 1.1.1.100 | MetaCyc_GHU6_1275_MONOMER | -
MNXR23875_i | H2O + a trans dodec-2-enoyl-[acp] <=> a (R)-3-hydroxydodecanoyl-[acp] | intracellular | 4.2.1.59 | - | -
MNXR23894_i | H(+) + a cis-vaccen-2-enoyl-[acp] + NADPH <=> a cis-vaccenoyl-[acp] + NADP(+) | intracellular | - | - | -
MNXR37890_i | H(+) + cis-vaccenate + holo-[acyl-carrier protein] <=> a cis-vaccenoyl-[acp] + H2O | intracellular | 3.1.2.14 | - | -
MNXR21510_i | H(+) + a 3-oxo-pimelyl-[acp] methyl ester + NADPH <=> a 3R-hydroxypimelyl-[acp] methyl ester + NADP(+) | intracellular | 1.1.1.100 | MetaCyc_GHU6_1275_MONOMER | -
MNXR64058_i | H(+) + a cis,cis-delta5,17-3-oxo-C36:2-[acp] + NADPH <=> a cis,cis-delta5,17-3-hydroxyC36:2[acp] + NADP(+) | intracellular | 1.1.1.100 | MetaCyc_GHU6_1275_MONOMER or MetaCyc_GHU6_74_MONOMER or MetaCyc_GHU6_75_MONOMER or MetaCyc_GHU6_313_MONOMER or MetaCyc_GHU6_988_MONOMER or MetaCyc_GHU6_1156_MONOMER or MetaCyc_GHU6_1157_MONOMER or MetaCyc_GHU6_1515_MONOMER or MetaCyc_GHU6_1530_MONOMER or MetaCyc_GHU6_1567_MONOMER or MetaCyc_GHU6_1862_MONOMER or MetaCyc_GHU6_2111_MONOMER or MetaCyc_GHU6_2537_MONOMER or MetaCyc_GHU6_2598_MONOMER or MetaCyc_GHU6_3114_MONOMER or MetaCyc_GHU6_3122_MONOMER or MetaCyc_GHU6_3253_MONOMER or MetaCyc_GHU6_3681_MONOMER or MetaCyc_GHU6_3979_MONOMER or MetaCyc_GHU6_4101_MONOMER or MetaCyc_GHU6_4154_MONOMER or MetaCyc_GHU6_4394_MONOMER or MetaCyc_GHU6_4578_MONOMER or MetaCyc_GHU6_4599_MONOMER | -